Organism: Rattus norvegicus
Category: Metabolic

Summary:
A triglyceride (TG, triacylglycerol, TAG, or triacylglyceride) is an ester derived from glycerol and three fatty acids. Triglycerides are the main constituents of body fat in humans and other animals, as well as vegetable fat. They are also present in the blood to enable the bidirectional transference of adipose fat and blood glucose from the liver, and are a major component of human skin oils (Wikipedia). De novo biosynthesis of triglycerides is also known as the phosphatidic acid pathway, and it is mainly associated with the liver and adipose tissue. All membrane-localized enzymes are coloured dark green in the image. First, dihydroxyacetone phosphate (or glycerone phosphate) from glycolysis is used by the cytosolic enzyme glycerol-3-phosphate dehydrogenase [NAD(+)] to synthesize sn-glycerol 3-phosphate. Second, the mitochondrial outer membrane enzyme glycerol-3-phosphate acyltransferase esterifies an acyl-group to the sn-1 position of sn-glycerol 3-phosphate to form 1-acyl-sn-glycerol 3-phosphate (lysophosphatidic acid or LPA). The next three steps are localized to the endoplasmic reticulum membrane. The enzyme 1-acyl-sn-glycerol-3-phosphate acyltransferase converts LPA into phosphatidic acid (1,2-diacyl-sn-glycerol 3-phosphate) by esterifying an acyl-group to the sn-2 position of the glycerol backbone. Next, magnesium-dependent phosphatidate phosphatase catalyzes the conversion of phosphatidic acid into diacylglycerol. Last, the enzyme diacylglycerol O-acyltransferase synthesizes triacylglycerol from diacylglycerol and a fatty acyl-CoA.

Reactions:
1. NADH + Dihydroxyacetone phosphate + Hydrogen Ion => NAD + Glycerol 3-phosphate; enzyme: Glycerol-3-phosphate dehydrogenase [NAD(+)], cytoplasmic (Gpd1l)
2. Docosanoyl-CoA + Glycerol 3-phosphate => Coenzyme A + LPA(22:0/0:0); enzyme: Glycerol-3-phosphate acyltransferase 2, mitochondrial (Gpat2)
3. Transport: LPA(22:0/0:0) [Mitochondrial Outer Membrane] => LPA(22:0/0:0) [Endoplasmic Reticulum Membrane]
4. Isododecanoyl-CoA + LPA(22:0/0:0) => Coenzyme A + PA(22:0/i-12:0); enzyme: 1-acylglycerol-3-phosphate O-acyltransferase 1
5. Water + PA(22:0/i-12:0) => DG(22:0/i-12:0/0:0) + Phosphate; enzyme: Lipin 2
6. DG(22:0/i-12:0/0:0) + Isoheptadecanoyl-CoA => TG(22:0/i-12:0/i-17:0) + Coenzyme A; enzyme: Diacylglycerol O-acyltransferase (Dgat1)

Linked pathways:
Glycolysis via Dihydroxyacetone phosphate

Proteins:
Glycerol-3-phosphate dehydrogenase [NAD(+)] (Gpd1l, D3ZAP9); Glycerol-3-phosphate acyltransferase 2, mitochondrial (Gpat2, D3ZI76); 1-acylglycerol-3-phosphate O-acyltransferase 1; Lipin 2; Diacylglycerol O-acyltransferase 1 (Dgat1, Q9ERM3)

Metabolites:
Coenzyme A; DG(22:0/i-12:0/0:0); Dihydroxyacetone phosphate; Docosanoyl-CoA; Glycerol 3-phosphate; Hydrogen Ion; Isododecanoyl-CoA; Isoheptadecanoyl-CoA; LPA(22:0/0:0); NAD; NADH; PA(22:0/i-12:0); Phosphate; TG(22:0/i-12:0/i-17:0); Water

Pathway: De Novo Triacylglycerol Biosynthesis TG(22:0/i-12:0/i-17:0) (SMP0106286, PW107327)